Arachidonic acid metabolism in Shewanella baltica (strain OS195)
Subsystem of Path2Models BMID000000140856, a genome-scale metabolic model of Shewanella baltica (strain OS195). It holds 5 reactions and 8 genes.
The model assigns no subsystems; reactions are grouped by the KEGG pathway of their KEGG reaction, so a group may be only a fragment of its pathway. Arrows are two-way because the pipeline did not curate directions.

- 15(S)-HPETE(1-) + 2 glutathione ⇌ glutathione disulfide(2-) + H2O + 15(S)-HETE(1-) in the intracellular. Glutathione: 15-HPETE oxidoreductase (EC 1.11.1.9), encoded by Sbal195_1407 or Sbal195_3180.
- 2 glutathione + 5(S)-HPTE ⇌ glutathione disulfide(2-) + H2O + 5-hydroxy-6E,8Z,11Z,14Z-icosatetraenoate in the intracellular. Glutathione: 5-HPETE oxidoreductase (EC 1.11.1.9), encoded by Sbal195_1407 or Sbal195_3180.
- arachidonate + 1-acylglycerophosphocholine ⇌ a 1,2-diacyl-sn-glycero-3-phosphocholine + H2O in the intracellular. Phosphatidylcholine 2-acylhydrolase (EC 3.1.1.4), encoded by Sbal195_0960.
- H(+) + an L-amino acid + leukotriene C4 ⇌ 5-L-glutamyl amino acid + leukotriene D4 in the intracellular. (5-Glutamyl)-peptide:amino-acid 5-glutamyltransferase (EC 2.3.2.2), encoded by Sbal195_2733 or Sbal195_3814 or MetaCyc_GH6B_2815_MONOMER or MetaCyc_GH6B_3938_MONOMER.
- H2O + leukotriene A4(1-) ⇌ leukotriene B4(1-) in the intracellular. (7E,9E,11Z,14Z)-(5S,6S)-5,6-Epoxyicosa-7,9,11,14-tetraenoate hydrolase (EC 3.3.2.6), encoded by MetaCyc_GH6B_1443_MONOMER.

Genes: Sbal195_1407, Sbal195_3180, Sbal195_0960, Sbal195_2733, Sbal195_3814, MetaCyc_GH6B_2815_MONOMER, MetaCyc_GH6B_3938_MONOMER, MetaCyc_GH6B_1443_MONOMER